KBase model GCF_000184435.1: D-Glutamine and D-glutamate metabolism
Organism: Mycolicibacterium gilvum Spyr1
3 reactions and 3 genes.
The model file names no subsystems; reactions are grouped by the subsystem or pathway that their identifiers have in BiGG, VMH, KEGG or MetaCyc, so a group may be only a fragment of its pathway.

reaction | equation | compartment | EC | gene rule | PMID
rxn02286_c0: UDP-N-acetylmuramate:L-alanine ligase (ADP-forming) | ATP + L-Alanine + UDP-MurNAc => ADP + Phosphate + H+ + UDP-N-acetylmuramoyl-L-alanine | cytosol | 6.3.2.8 | MSPYR1_RS11435 | -
rxn02008_c0: UDP-N-acetylmuramoyl-L-alanine:D-glutamate ligase(ADP-forming) | ATP + D-Glutamate + UDP-N-acetylmuramoyl-L-alanine => ADP + Phosphate + H+ + UDP-N-acetylmuramoyl-L-alanyl-D-glutamate | cytosol | 6.3.2.9 | MSPYR1_RS11420 | -
rxn00193_c0: glutamate racemase | L-Glutamate <=> D-Glutamate | cytosol | 5.1.1.3 | MSPYR1_RS08770 | -

Genes: MSPYR1_RS11435, MSPYR1_RS11420, MSPYR1_RS08770